Pathway: Metabolic pathways - Cotesia glomerata (part 8 of 8)
KEGG pathway cglo01100
Organism: Cotesia glomerata (Eukaryotes > Animals > Insects > Hymenoptera)
Projected from a reference pathway through KEGG orthologs, so not all of it need apply to this organism.
Only part of this genome's gene assignments is listed here.

Further reactions
Phylloquinone <=> Vitamin K1 epoxide. Phylloquinone + Oxidized dithiothreitol + H2O <=> Vitamin K1 epoxide + Dithiothreitol (R03511, EC 1.17.4.4). Catalysed by vitamin-K-epoxide reductase (warfarin-sensitive): Vkor (123271579).
Vitamin K1 epoxide <=> Phylloquinol. Gla protein + Vitamin K1 epoxide + H2O <=> Gla protein precursor + Phylloquinol + CO2 + Oxygen (R05144, EC 4.1.1.90). Catalysed by vitamin K-dependent gamma-carboxylase: GC (123272631).
2-Hydroxyglutarate <=> 2-Oxoglutarate. 2-Hydroxyglutarate + FAD <=> 2-Oxoglutarate + FADH2 (R03534, EC 1.1.99.2). Catalysed by 2-hydroxyglutarate dehydrogenase: L2HGDH (123275144).
Carbamate <=> Carbamoyl phosphate. ATP + Carbamate <=> ADP + Carbamoyl phosphate (R01395, EC 6.3.5.5). Catalysed by carbamoyl-phosphate synthase / aspartate carbamoyltransferase / dihydroorotase: rudimentary.
Hydrogen selenide <=> Selenophosphoric acid. ATP + Hydrogen selenide + H2O <=> AMP + Selenophosphoric acid + Orthophosphate (R03595, EC 2.7.9.3). Catalysed by selenide, water dikinase: Sps1 (123263200).
Selenophosphoric acid <=> L-Selenocysteinyl-tRNA(Sec). O-Phosphoseryl-tRNA(Sec) + Selenophosphoric acid + H2O <=> L-Selenocysteinyl-tRNA(Sec) + 2 Orthophosphate (R08224, EC 2.9.1.2). Catalysed by O-phospho-L-seryl-tRNASec:L-selenocysteinyl-tRNA synthase: SecS (123266309).
Linoleate <=> Phosphatidylcholine. Phosphatidylcholine + H2O <=> 1-Acyl-sn-glycero-3-phosphocholine + Linoleate (R07064, EC 3.1.1.4). Catalysed by calcium-independent phospholipase A2: iPLA2-VIA.
Glutaminyl-tRNA <=> L-Glutamine. ATP + L-Glutamine + tRNA(Gln) <=> AMP + Diphosphate + Glutaminyl-tRNA (R03652, EC 6.1.1.18). Catalysed by glutaminyl-tRNA synthetase: GlnRS (123275218).
2-Dehydro-3-deoxy-L-fuconate <=> L-Fuconate. L-Fuconate <=> 2-Dehydro-3-deoxy-L-fuconate + H2O (R03688, EC 4.2.1.68). Catalysed by L-fuconate dehydratase: 123262703.
Aminoacetone <=> Methylglyoxal. Aminoacetone + H2O + Oxygen <=> Methylglyoxal + Ammonia + Hydrogen peroxide (R02529, EC 1.4.3.4). Catalysed by monoamine oxidase: 123273869.
Tryparedoxin <=> Tryparedoxin disulfide. 2'-Deoxyribonucleoside diphosphate + Tryparedoxin disulfide + H2O <=> Ribonucleoside diphosphate + Tryparedoxin (R08363, EC 1.17.4.1). Catalysed by ribonucleoside-diphosphate reductase subunit M2: RnrS.
Protein lysine <=> Protein N6-methyl-L-lysine. Protein lysine + S-Adenosyl-L-methionine <=> Protein N6-methyl-L-lysine + S-Adenosyl-L-homocysteine (R03875, EC 2.1.1.354, 2.1.1.355, 2.1.1.356, 2.1.1.357, 2.1.1.359, 2.1.1.360, 2.1.1.367, 2.1.1.60). Catalysed by [histone H3]-lysine9 N-methyltransferase (ecotropic virus integration site 1 protein): 123272549; [histone H3]-lysine4 N-trimethyltransferase ASH1L: ash1 (123259668); [histone H3]-lysine4 N-trimethyltransferase MLL3: 123264872; [histone H3]-lysine4 N-trimethyltransferase MLL5: upSET (123260460); [histone H3]-lysine9 N-trimethyltransferase SUV39H: Su(var)3-9 (123273974); [histone H3]-lysine9 N-trimethyltransferase EHMT: G9a (123272480); [histone H3]-lysine4 N-trimethyltransferase SETD1: Set1 (123271545); [histone H3]-lysine36 N-trimethyltransferase: Set2 (123272973); [histone H3]-lysine4/36 N-trimethyltransferase SMYD: Smyd3 (123260279); [histone H3]-lysine79 N-trimethyltransferase: gpp (123259854); [histone H3]-lysine27 N-trimethyltransferase EZH2: E(z) (123262913); [histone H3]-lysine36 N-dimethyltransferase SETMAR: 123260284; [histone H3]-lysine4 N-trimethyltransferase MLL4: 123274806; calmodulin-lysine N-methyltransferase: 123275147.
Protein N6-methyl-L-lysine <=> Protein N6,N6-dimethyl-L-lysine. S-Adenosyl-L-methionine + Protein N6-methyl-L-lysine <=> S-Adenosyl-L-homocysteine + Protein N6,N6-dimethyl-L-lysine (R04866, EC 2.1.1.354, 2.1.1.355, 2.1.1.356, 2.1.1.357, 2.1.1.359, 2.1.1.360, 2.1.1.362, 2.1.1.60). Catalysed by [histone H3]-lysine4 N-trimethyltransferase ASH1L: ash1; [histone H3]-lysine4 N-trimethyltransferase MLL3: 123264872; [histone H3]-lysine4 N-trimethyltransferase MLL5: upSET; [histone H3]-lysine9 N-trimethyltransferase SUV39H: Su(var)3-9; [histone H3]-lysine9 N-trimethyltransferase EHMT: G9a; [histone H3]-lysine4 N-trimethyltransferase SETD1: Set1; [histone H3]-lysine36 N-trimethyltransferase: Set2; [histone H3]-lysine4/36 N-trimethyltransferase SMYD: Smyd3; [histone H3]-lysine79 N-trimethyltransferase: gpp; [histone H4]-N-methyl-L-lysine20 N-methyltransferase: Hmt4-20 (123262315); [histone H3]-lysine27 N-trimethyltransferase EZH2: E(z); [histone H3]-lysine36 N-dimethyltransferase SETMAR: 123260284; [histone H3]-lysine4 N-trimethyltransferase MLL4: 123274806; calmodulin-lysine N-methyltransferase: 123275147.
Protein N6,N6-dimethyl-L-lysine <=> Protein N6,N6,N6-trimethyl-L-lysine. S-Adenosyl-L-methionine + Protein N6,N6-dimethyl-L-lysine <=> S-Adenosyl-L-homocysteine + Protein N6,N6,N6-trimethyl-L-lysine (R04867, EC 2.1.1.354, 2.1.1.355, 2.1.1.356, 2.1.1.359, 2.1.1.360, 2.1.1.366, 2.1.1.60). Catalysed by [histone H3]-lysine4 N-trimethyltransferase ASH1L: ash1; [histone H3]-lysine4 N-trimethyltransferase MLL3: 123264872; [histone H3]-lysine4 N-trimethyltransferase MLL5: upSET; [histone H3]-lysine9 N-trimethyltransferase SUV39H: Su(var)3-9; [histone H3]-lysine9 N-trimethyltransferase EHMT: G9a; [histone H3]-N6,N6-dimethyl-lysine9 N-methyltransferase: egg (123274316); [histone H3]-lysine4 N-trimethyltransferase SETD1: Set1; [histone H3]-lysine36 N-trimethyltransferase: Set2; [histone H3]-lysine4/36 N-trimethyltransferase SMYD: Smyd3; [histone H3]-lysine79 N-trimethyltransferase: gpp; [histone H3]-lysine27 N-trimethyltransferase EZH2: E(z); [histone H3]-lysine4 N-trimethyltransferase MLL4: 123274806; calmodulin-lysine N-methyltransferase: 123275147.
Glutaminyl-tRNA <=> L-Glutamyl-tRNA(Gln). Glutaminyl-tRNA + L-Glutamate + Orthophosphate + ADP <=> L-Glutamyl-tRNA(Gln) + L-Glutamine + ATP + H2O (R03905, EC 6.3.5.7). Catalysed by aspartyl-tRNA(Asn)/glutamyl-tRNA(Gln) amidotransferase subunit A: GatA (123268302); aspartyl-tRNA(Asn)/glutamyl-tRNA(Gln) amidotransferase subunit B: GatB (123260610); aspartyl-tRNA(Asn)/glutamyl-tRNA(Gln) amidotransferase subunit C: GatC (123269225).
3-Hydroxyisovaleryl-CoA <=> 3-Methylcrotonyl-CoA. 3-Hydroxyisovaleryl-CoA <=> 3-Methylcrotonyl-CoA + H2O (R04137, EC 4.2.1.17). Catalysed by enoyl-CoA hydratase: Echs1; enoyl-CoA hydratase / long-chain 3-hydroxyacyl-CoA dehydrogenase: Mtpalpha.
2-Acyl-1-alkyl-sn-glycero-3-phosphate <=> 1-Alkyl-2-acylglycerol. 2-Acyl-1-alkyl-sn-glycero-3-phosphate + H2O <=> 1-Alkyl-2-acylglycerol + Orthophosphate (R04162, EC 3.1.3.4). Catalysed by phospholipid phosphatase: 123270192, 123270629.
Globoside <=> alpha-D-Galactosyl-(1->4)-beta-D-galactosyl-(1->4)-beta-D-glucosyl-(1<->1)-ceramide. alpha-D-Galactosyl-(1->4)-beta-D-galactosyl-(1->4)-beta-D-glucosyl-(1<->1)-ceramide + N-Acetyl-D-galactosamine <=> Globoside + H2O (R04184, EC 3.2.1.52). Catalysed by hexosaminidase: 123258679, 123263339, Hexo1, 123270765, 123270937, 123271486.
(2S,3S)-3-Hydroxy-2-methylbutanoyl-CoA <=> 2-Methylbut-2-enoyl-CoA. (2S,3S)-3-Hydroxy-2-methylbutanoyl-CoA <=> 2-Methylbut-2-enoyl-CoA + H2O (R04204, EC 4.2.1.17). Catalysed by enoyl-CoA hydratase: Echs1; enoyl-CoA hydratase / long-chain 3-hydroxyacyl-CoA dehydrogenase: Mtpalpha.
2-Methylbut-2-enoyl-CoA <=> (S)-2-Methylbutanoyl-CoA. (S)-2-Methylbutanoyl-CoA + Acceptor <=> 2-Methylbut-2-enoyl-CoA + Reduced acceptor (R03172, EC 1.3.8.1, 1.3.8.5, 1.3.8.7). Catalysed by butyryl-CoA dehydrogenase: Arc42; acyl-CoA dehydrogenase: Mcad; short-chain 2-methylacyl-CoA dehydrogenase: 123265115.
2-Aminoethylphosphonate <=> CMP-2-aminoethylphosphonate. CTP + 2-Aminoethylphosphonate <=> Diphosphate + CMP-2-aminoethylphosphonate (R04247, EC 2.7.7.14). Catalysed by ethanolamine-phosphate cytidylyltransferase: Pect.
CMP-2-aminoethylphosphonate <=> Diacylglyceryl-2-aminoethylphosphonate. CMP-2-aminoethylphosphonate + 1,2-Diacyl-sn-glycerol <=> CMP + Diacylglyceryl-2-aminoethylphosphonate (R04920, EC 2.7.8.1). Catalysed by ethanolaminephosphotransferase: 123259768; choline/ethanolamine phosphotransferase: bbc.
O-1-Alk-1-enyl-2-acyl-sn-glycero-3-phosphoethanolamine <=> 1-Alkyl-2-acylglycerophosphoethanolamine. 1-Alkyl-2-acylglycerophosphoethanolamine + 2 Ferrocytochrome b5 + Oxygen + 2 H+ <=> O-1-Alk-1-enyl-2-acyl-sn-glycero-3-phosphoethanolamine + 2 Ferricytochrome b5 + 2 H2O (R04571, EC 1.14.19.77). Catalysed by plasmanylethanolamine desaturase: Kua (123259190).
O-1-Alk-1-enyl-2-acyl-sn-glycero-3-phosphoethanolamine <=> 1-Alkenyl-2-acylglycerol. O-1-Alk-1-enyl-2-acyl-sn-glycero-3-phosphoethanolamine + CMP <=> 1-Alkenyl-2-acylglycerol + CDP-ethanolamine (R07384, EC 2.7.8.1). Catalysed by ethanolaminephosphotransferase: 123259768; choline/ethanolamine phosphotransferase: bbc.
O-1-Alk-1-enyl-2-acyl-sn-glycero-3-phosphoethanolamine <=> 2-Acyl-1-(1-alkenyl)-sn-glycero-3-phosphate. O-1-Alk-1-enyl-2-acyl-sn-glycero-3-phosphoethanolamine + H2O <=> 2-Acyl-1-(1-alkenyl)-sn-glycero-3-phosphate + Ethanolamine (R07385, EC 3.1.4.4). Catalysed by phospholipase D1/2: Pld; phospholipase D3/4: 123267605.
Phosphatidylinositol-3,4,5-trisphosphate <=> 1-Phosphatidyl-D-myo-inositol 4,5-bisphosphate. Phosphatidylinositol-3,4,5-trisphosphate + H2O <=> 1-Phosphatidyl-D-myo-inositol 4,5-bisphosphate + Orthophosphate (R04513, EC 3.1.3.67). Catalysed by phosphatidylinositol-3,4,5-trisphosphate 3-phosphatase and dual-specificity protein phosphatase PTEN: Pten.
Phosphatidylinositol-3,4,5-trisphosphate <=> 1-Phosphatidyl-D-myo-inositol 4,5-bisphosphate. ATP + 1-Phosphatidyl-D-myo-inositol 4,5-bisphosphate <=> ADP + Phosphatidylinositol-3,4,5-trisphosphate (R04545, EC 2.7.1.153). Catalysed by phosphatidylinositol-4,5-bisphosphate 3-kinase catalytic subunit alpha/beta/delta: Pi3K92E (123259761).
D-Galactosyl-N-acetyl-D-galactosaminyl-(N-acetylneuraminyl)-D-galactosyl-D-glucosylceramide <=> N-Acetyl-D-galactosaminyl-(N-acetylneuraminyl)-D-galactosyl-D-glucosylceramide. D-Galactosyl-N-acetyl-D-galactosaminyl-(N-acetylneuraminyl)-D-galactosyl-D-glucosylceramide + H2O <=> N-Acetyl-D-galactosaminyl-(N-acetylneuraminyl)-D-galactosyl-D-glucosylceramide + D-Galactose (R04633, EC 3.2.1.23). Catalysed by beta-galactosidase: 123272667.
N-Acetyl-D-galactosaminyl-(N-acetylneuraminyl)-D-galactosyl-D-glucosylceramide <=> GM3. N-Acetyl-D-galactosaminyl-(N-acetylneuraminyl)-D-galactosyl-D-glucosylceramide + H2O <=> GM3 + N-Acetyl-D-galactosamine (R04586, EC 3.2.1.52). Catalysed by hexosaminidase: 123258679, 123263339, Hexo1, 123270765, 123270937, 123271486.
5-Hydroxyindoleacetaldehyde <=> 5-Hydroxyindoleacetate. 5-Hydroxyindoleacetaldehyde + NAD+ + H2O <=> 5-Hydroxyindoleacetate + H+ + NADH (R04903, EC 1.2.1.3). Catalysed by aldehyde dehydrogenase (NAD+): Aldh, 123261675, 123261676, 123261677, 123261678; aldehyde dehydrogenase family 7 member A1: Aldh7A1.
5-Hydroxykynurenamine <=> 4,6-Dihydroxyquinoline. 5-Hydroxykynurenamine + H2O + Oxygen <=> 4,6-Dihydroxyquinoline + Ammonia + Hydrogen peroxide + H2O (R04908, EC 1.4.3.4). Catalysed by monoamine oxidase: 123273869.
5-Hydroxykynurenamine <=> 5-Hydroxykynurenine. 5-Hydroxykynurenamine + CO2 <=> 5-Hydroxykynurenine (R04909, EC 4.1.1.28). Catalysed by aromatic-L-amino-acid/L-tryptophan decarboxylase: 123274690.
Se-Methyl-L-selenocysteine <=> Methaneselenol. Se-Methyl-L-selenocysteine + H2O <=> Pyruvate + Ammonia + Methaneselenol (R09366, EC 4.4.1.1). Catalysed by cystathionine gamma-lyase: Cth.
L-Selenomethionine <=> Methaneselenol. L-Selenomethionine + H2O <=> Methaneselenol + Ammonia + 2-Oxobutanoate (R04770, EC 4.4.1.1). Catalysed by cystathionine gamma-lyase: Cth.
D-Urobilinogen <=> Bilirubin beta-diglucuronide. Bilirubin beta-diglucuronide + 2 H2O + 3 Reduced acceptor <=> D-Urobilinogen + 2 D-Glucuronate + 3 Acceptor (R04979, EC 3.2.1.31). Catalysed by beta-glucuronidase: 123264621.
GA1 <=> GA2. GA1 + H2O <=> GA2 + D-Galactose (R05112, EC 3.2.1.23). Catalysed by beta-galactosidase: 123272667.
GA2 <=> Lactosylceramide. GA2 + H2O <=> Lactosylceramide + N-Acetyl-D-galactosamine (R03492, EC 3.2.1.52). Catalysed by hexosaminidase: 123258679, 123263339, Hexo1, 123270765, 123270937, 123271486.
trans-3-Chloroacrylic acid <=> trans-3-Chloroallyl aldehyde. trans-3-Chloroallyl aldehyde + H2O <=> trans-3-Chloroacrylic acid + 2 H+ (R05237, EC 1.2.1.3). Catalysed by aldehyde dehydrogenase (NAD+): Aldh, 123261675, 123261676, 123261677, 123261678.
trans-3-Chloroallyl aldehyde <=> trans-3-Chloro-2-propene-1-ol. trans-3-Chloro-2-propene-1-ol + NAD+ <=> trans-3-Chloroallyl aldehyde + NADH + H+ (R05233, EC 1.1.1.1). Catalysed by S-(hydroxymethyl)glutathione dehydrogenase / alcohol dehydrogenase: Fdh.
cis-3-Chloroacrylic acid <=> cis-3-Chloroallyl aldehyde. cis-3-Chloroallyl aldehyde + H2O <=> cis-3-Chloroacrylic acid + 2 H+ (R05238, EC 1.2.1.3). Catalysed by aldehyde dehydrogenase (NAD+): Aldh, 123261675, 123261676, 123261677, 123261678.
cis-3-Chloroallyl aldehyde <=> cis-3-Chloro-2-propene-1-ol. cis-3-Chloro-2-propene-1-ol + NAD+ <=> cis-3-Chloroallyl aldehyde + NADH + H+ (R05234, EC 1.1.1.1). Catalysed by S-(hydroxymethyl)glutathione dehydrogenase / alcohol dehydrogenase: Fdh.
Chloroacetic acid <=> Chloroacetaldehyde. Chloroacetaldehyde + NAD+ + H2O <=> Chloroacetic acid + NADH + H+ (R05286, EC 1.2.1.3). Catalysed by aldehyde dehydrogenase (NAD+): Aldh, 123261675, 123261676, 123261677, 123261678.
1-Phosphatidyl-1D-myo-inositol 3,5-bisphosphate <=> 1-Phosphatidyl-1D-myo-inositol 3-phosphate. ATP + 1-Phosphatidyl-1D-myo-inositol 3-phosphate <=> ADP + 1-Phosphatidyl-1D-myo-inositol 3,5-bisphosphate (R05802, EC 2.7.1.150). Catalysed by 1-phosphatidylinositol-3-phosphate 5-kinase: fab1 (123263148).
Forssman antigen <=> Globoside. H2O + Forssman antigen <=> N-Acetyl-D-galactosamine + Globoside (R05966, EC 3.2.1.49). Catalysed by alpha-N-acetylgalactosaminidase: 123262809.
Globo-H <=> Galactosylgloboside. GDP-L-fucose + Galactosylgloboside <=> GDP + Globo-H (R05968, EC 2.4.1.69). Catalysed by galactoside 2-L-fucosyltransferase 1/2: 123263839.
L-Allothreonine <=> Glycine. L-Allothreonine <=> Glycine + Acetaldehyde (R06171, EC 4.1.2.48). Catalysed by threonine aldolase: 123259293.
Gal-TypeIIA glycolipid <=> Type IIIH glycolipid. GDP-L-fucose + Gal-TypeIIA glycolipid <=> GDP + Type IIIH glycolipid (R06031, EC 2.4.1.69). Catalysed by galactoside 2-L-fucosyltransferase 1/2: 123263839.
15(S)-HPETE <=> (15S)-15-Hydroxy-5,8,11-cis-13-trans-eicosatetraenoate. 2 Glutathione + 15(S)-HPETE <=> Glutathione disulfide + (15S)-15-Hydroxy-5,8,11-cis-13-trans-eicosatetraenoate + H2O (R07035, EC 1.11.1.12). Catalysed by phospholipid-hydroperoxide glutathione peroxidase: 123265503.
1-(1-Alkenyl)-sn-glycero-3-phosphoethanolamine <=> O-1-Alk-1-enyl-2-acyl-sn-glycero-3-phosphoethanolamine. O-1-Alk-1-enyl-2-acyl-sn-glycero-3-phosphoethanolamine + H2O <=> 1-(1-Alkenyl)-sn-glycero-3-phosphoethanolamine + Carboxylate (R07379, EC 3.1.1.4). Catalysed by calcium-independent phospholipase A2: iPLA2-VIA.
1-(1-Alkenyl)-sn-glycero-3-phosphoethanolamine <=> 1-(1-Alkenyl)-sn-glycero-3-phosphate. 1-(1-Alkenyl)-sn-glycero-3-phosphoethanolamine + H2O <=> 1-(1-Alkenyl)-sn-glycero-3-phosphate + Ethanolamine (R07388, EC 3.1.4.39). Catalysed by lysophospholipase D: 123265086.
N-Acetyl-D-galactosamine <=> N-Acetyl-alpha-D-galactosamine 1-phosphate. N-Acetyl-D-galactosamine + ATP <=> N-Acetyl-alpha-D-galactosamine 1-phosphate + ADP (R08967, EC 2.7.1.157). Catalysed by N-acetylgalactosamine kinase: Galk (123266711).
Phosphatidylinositol-3,4,5-trisphosphate <=> 1-Phosphatidyl-1D-myo-inositol 3,4-bisphosphate. Phosphatidylinositol-3,4,5-trisphosphate + H2O <=> 1-Phosphatidyl-1D-myo-inositol 3,4-bisphosphate + Orthophosphate (R09827, EC 3.1.3.36). Catalysed by inositol polyphosphate 5-phosphatase INPP5B/F: Ocrl; inositol polyphosphate 5-phosphatase INPP5E: INPP5E; synaptojanin: Synj.
Leukotriene C4 <=> Leukotriene D4. Leukotriene C4 + H2O <=> Leukotriene D4 + L-Glutamate (R09875, EC 3.4.19.14). Catalysed by gamma-glutamyltranspeptidase / glutathione hydrolase / leukotriene-C4 hydrolase: 123265761.
1D-chiro-Inositol <=> 1-Keto-D-chiro-inositol. 1D-chiro-Inositol + NAD+ <=> 1-Keto-D-chiro-inositol + NADH + H+ (R09951, EC 1.1.1.369). Catalysed by myo-inositol 2-dehydrogenase / D-chiro-inositol 1-dehydrogenase: 123274258.
2,3-Epoxymenaquinone <=> Menaquinol. 2,3-Epoxymenaquinone + Gla protein + H2O <=> Menaquinol + Gla protein precursor + CO2 + Oxygen (R09991, EC 4.1.1.90). Catalysed by vitamin K-dependent gamma-carboxylase: GC.
2,3-Epoxymenaquinone <=> Menaquinone. 2,3-Epoxymenaquinone + Dithiothreitol <=> Menaquinone + Oxidized dithiothreitol + H2O (R09992, EC 1.17.4.4). Catalysed by vitamin-K-epoxide reductase (warfarin-sensitive): Vkor.
Very-long-chain (3R)-3-hydroxyacyl-CoA <=> Very-long-chain 3-oxoacyl-CoA. Very-long-chain (3R)-3-hydroxyacyl-CoA + NADP+ <=> Very-long-chain 3-oxoacyl-CoA + NADPH + H+ (R10826, EC 1.1.1.330). Catalysed by 17beta-estradiol 17-dehydrogenase / very-long-chain 3-oxoacyl-CoA reductase: spidey.
1-Phosphatidyl-1D-myo-inositol 3,5-bisphosphate <=> 1-Phosphatidyl-1D-myo-inositol 5-phosphate. 1-Phosphatidyl-1D-myo-inositol 3,5-bisphosphate + H2O <=> 1-Phosphatidyl-1D-myo-inositol 5-phosphate + Orthophosphate (R10928, EC 3.1.3.95). Catalysed by myotubularin-related protein 1/2: mtm (123271346); myotubularin-related protein 3/4: 123261827; myotubularin-related protein 6/7/8: Mtmr6 (123271337); myotubularin-related protein 14: EDTP (123259731).
1-Phosphatidyl-1D-myo-inositol 5-phosphate <=> 1-Phosphatidyl-D-myo-inositol 4,5-bisphosphate. ATP + 1-Phosphatidyl-1D-myo-inositol 5-phosphate <=> ADP + 1-Phosphatidyl-D-myo-inositol 4,5-bisphosphate (R05803, EC 2.7.1.149). Catalysed by 1-phosphatidylinositol-5-phosphate 4-kinase: PIP4K (123268410).
(S)-2-Aminobutanoate <=> 2-Oxobutanoate. (S)-2-Aminobutanoate + 2-Oxoglutarate <=> 2-Oxobutanoate + L-Glutamate (R10991, EC 2.6.1.42). Catalysed by branched-chain amino acid aminotransferase: Bcat.
(S)-2-Aminobutanoate <=> 2-Oxobutanoate. L-Alanine + 2-Oxobutanoate <=> Pyruvate + (S)-2-Aminobutanoate (R10992, EC 2.6.1.44). Catalysed by alanine-glyoxylate transaminase / (R)-3-amino-2-methylpropionate-pyruvate transaminase: 123258419.
(S)-2-Aminobutanoate <=> gamma-L-Glutamyl-L-2-aminobutyrate. ATP + L-Glutamate + (S)-2-Aminobutanoate <=> ADP + Orthophosphate + gamma-L-Glutamyl-L-2-aminobutyrate (R10993, EC 6.3.2.2). Catalysed by glutamate---cysteine ligase catalytic subunit: 123260661; glutamate---cysteine ligase regulatory subunit: Gclm.
1-Phosphatidyl-1D-myo-inositol 3,5-bisphosphate <=> 1-Phosphatidyl-1D-myo-inositol 3-phosphate. 1-Phosphatidyl-1D-myo-inositol 3,5-bisphosphate + H2O <=> 1-Phosphatidyl-1D-myo-inositol 3-phosphate + Orthophosphate (R12124, EC 3.1.3.-). Catalysed by phosphatidylinositol 3,5-bisphosphate 5-phosphatase: FIG4 (123271829).
Polyprenol <=> Dolichol. Dolichol + NADP+ <=> Polyprenol + NADPH + H+ (R12299, EC 1.3.1.94). Catalysed by 3-oxo-5-alpha-steroid 4-dehydrogenase 3 / polyprenol reductase: 123267885.
Dolichol <=> Dolichyl phosphate. CTP + Dolichol <=> CDP + Dolichyl phosphate (R01018, EC 2.7.1.108). Catalysed by dolichol kinase: Dolk (123260156).
Dolichal <=> ditrans,polycis-Polyprenal. Dolichal + NADP+ <=> ditrans,polycis-Polyprenal + NADPH + H+ (R13444, EC 1.3.1.94). Catalysed by 3-oxo-5-alpha-steroid 4-dehydrogenase 3 / polyprenol reductase: 123267885.
C22972 <=> C22966 + Hexadecanoic acid. C22972 + H2O <=> C22966 + Hexadecanoic acid (R12687, EC 3.-.-.-). Catalysed by GPI inositol-deacylase: PGAP1.
C22966 <=> C22967. C22966 + H2O <=> C22967 + Unsaturated fatty acid (R13395, EC 3.1.1.-). Catalysed by post-GPI attachment to proteins factor 3: PGAP3.
Acyl-[acyl-carrier protein] + Malonyl-[acyl-carrier protein] <=> 3-Oxoacyl-[acyl-carrier protein] + CO2 + Acyl-carrier protein (R02768, EC 2.3.1.179). Catalysed by 3-oxoacyl-[acyl-carrier-protein] synthase II: 123265578.

Other genes on the map
RFeSP (123260589): cytochrome b-c1 complex subunit Rieske, mitochondrial [K00411; EC 7.1.1.8]
Cyt-c1 (123261820): ubiquinol-cytochrome c reductase cytochrome c1 subunit [K00413]
UQCR-C2 (123258513): ubiquinol-cytochrome c reductase core subunit 2 [K00415]
UQCR-11 (123271552): ubiquinol-cytochrome c reductase subunit 6 [K00416]
123260684: ubiquinol-cytochrome c reductase subunit 7 [K00417]
UQCR-Q (123268980): ubiquinol-cytochrome c reductase subunit 8 [K00418]
Hsepi (123265683): heparosan-N-sulfate-glucuronate 5-epimerase [K01793; EC 5.1.3.17]
ATPsynB (123268366): F-type H+-transporting ATPase subunit b [K02127]
ATPsynC (123271767): F-type H+-transporting ATPase subunit c [K02128]
ATPsynE (123263755): F-type H+-transporting ATPase subunit e [K02129]
ATPsynF (123264593): F-type H+-transporting ATPase subunit f [K02130]
ATPsynCF6 (123271656): F-type H+-transporting ATPase subunit 6 [K02131]
blw (123264709): F-type H+-transporting ATPase subunit alpha [K02132]
ATPsynbeta (123269349): F-type H+-transporting ATPase subunit beta [K02133; EC 7.1.2.2]
ATPsyndelta (123273515): F-type H+-transporting ATPase subunit delta [K02134]
123267364: F-type H+-transporting ATPase subunit epsilon [K02135]
ATPsyngamma (123272601): F-type H+-transporting ATPase subunit gamma [K02136]
ATPsynO (123268472): F-type H+-transporting ATPase subunit O [K02137]
123269126: F-type H+-transporting ATPase subunit d [K02138]
123259146: F-type H+-transporting ATPase subunit g [K02140]
VhaSFD (123272372): V-type H+-transporting ATPase subunit H [K02144]
VhaAC39-1 (123259195): V-type H+-transporting ATPase subunit d [K02146]
Vha55 (123271334): V-type H+-transporting ATPase subunit B [K02147]
Vha44 (123267618): V-type H+-transporting ATPase subunit C [K02148]
Vha36-1 (123263466): V-type H+-transporting ATPase subunit D [K02149]
Vha26 (123259593): V-type H+-transporting ATPase subunit E [K02150]
Vha14-1 (123264170): V-type H+-transporting ATPase subunit F [K02151]
Vha13 (123273522): V-type H+-transporting ATPase subunit G [K02152]
123262753: V-type H+-transporting ATPase subunit e [K02153]
Vha100-2 (123264791): V-type proton ATPase 116 kDa subunit a1-like isoform X1 [K02154]
Vha16 (123263662): V-type H+-transporting ATPase 16kDa proteolipid subunit [K02155]
Cox11 (123263896): cytochrome c oxidase assembly protein subunit 11 [K02258]
Cox17 (123268719): cytochrome c oxidase assembly protein subunit 17 [K02260]
123266621: cytochrome c oxidase subunit 4 [K02263]
COX5A (123266623): cytochrome c oxidase subunit 5a [K02264]
123267179: cytochrome c oxidase subunit 5b [K02265]
123264601: cytochrome c oxidase subunit 6a [K02266]
123260385: cytochrome c oxidase subunit 6b [K02267]
COX7C (123269873): cytochrome c oxidase subunit 7c [K02272]
Oscillin (123264422): glucosamine-6-phosphate deaminase [K02564; EC 3.5.99.6]
sfl (123274955): heparan sulfate N-deacetylase/N-sulfotransferase NDST2 [K02577; EC 3.5.1.-, 2.8.2.8]
123275052: MFS transporter, PAT family, solute carrier family 33 (acetyl-CoA transportor), member 1 [K03372; EC 2.3.1.-]
VhaAC45 (123271326): V-type H+-transporting ATPase S1 subunit [K03662]
ND-18 (123259207): NADH dehydrogenase (ubiquinone) Fe-S protein 4 [K03937]
ND-15 (123267508): NADH dehydrogenase (ubiquinone) Fe-S protein 5 [K03938]
ND-13A (123270316): NADH dehydrogenase (ubiquinone) Fe-S protein 6 [K03939]
ND-B8 (123260820): NADH dehydrogenase (ubiquinone) 1 alpha subcomplex subunit 2 [K03946]
ND-MLRQ (123260602): NADH dehydrogenase (ubiquinone) 1 alpha subcomplex subunit 4 [K03948]
ND-13B (123259383): NADH dehydrogenase (ubiquinone) 1 alpha subcomplex subunit 5 [K03949]
ND-B14 (123266214): NADH dehydrogenase (ubiquinone) 1 alpha subcomplex subunit 6 [K03950]
123261916: NADH dehydrogenase (ubiquinone) 1 alpha subcomplex subunit 7 [K03951]
ND-19 (123268946): NADH dehydrogenase (ubiquinone) 1 alpha subcomplex subunit 8 [K03952]
ND-39 (123275099): NADH dehydrogenase (ubiquinone) 1 alpha subcomplex subunit 9 [K03953]
ND-42 (123260895): NADH dehydrogenase (ubiquinone) 1 alpha subcomplex subunit 10 [K03954]
ND-ACP (123265248): NADH dehydrogenase (ubiquinone) 1 alpha/beta subcomplex 1, acyl-carrier protein [K03955]
ND-B14.7 (123258535): NADH dehydrogenase (ubiquinone) 1 alpha subcomplex subunit 11 [K03956]
Ndufb2 (123261718): NADH dehydrogenase (ubiquinone) 1 beta subcomplex subunit 2 [K03958]
ND-B12 (123274577): NADH dehydrogenase (ubiquinone) 1 beta subcomplex subunit 3 [K03959]
ND-B15 (123260303): NADH dehydrogenase (ubiquinone) 1 beta subcomplex subunit 4 [K03960]
ND-SGDH (123269360): NADH dehydrogenase (ubiquinone) 1 beta subcomplex subunit 5 [K03961]
ND-B17 (123266368): NADH dehydrogenase (ubiquinone) 1 beta subcomplex subunit 6 [K03962]
ND-B18 (123261705): NADH dehydrogenase (ubiquinone) 1 beta subcomplex subunit 7 [K03963]
ND-ASHI (123272533): NADH dehydrogenase (ubiquinone) 1 beta subcomplex subunit 8 [K03964]
ND-B22 (123271544): NADH dehydrogenase (ubiquinone) 1 beta subcomplex subunit 9 [K03965]
ND-PDSW (123268616): NADH dehydrogenase (ubiquinone) 1 beta subcomplex subunit 10 [K03966]
ND-B14.5B (123259155): NADH dehydrogenase (ubiquinone) 1 subunit C2 [K03968]
GAA1 (123267460): GPI-anchor transamidase subunit GAA1 [K05289]
PIG-K (123266536): GPI-anchor transamidase subunit K [K05290]
PIG-S (123274295): GPI-anchor transamidase subunit S [K05291]
PIG-T (123261767): GPI-anchor transamidase subunit T [K05292]
PIG-U (123262455): GPI-anchor transamidase subunit U [K05293]
CytC (123272614): cytochrome c [K08738]
NP15.6 (123265878): NADH dehydrogenase (ubiquinone) 1 beta subcomplex subunit 11 [K11351]
ND-B17.2 (123261655): NADH dehydrogenase (ubiquinone) 1 alpha subcomplex subunit 12 [K11352]
ND-B16.6 (123273064): NADH dehydrogenase (ubiquinone) 1 alpha subcomplex subunit 13 [K11353]
123269423: cytochrome P450 family 307 subfamily A [K14939]
123269519: 6-phosphofructo-2-kinase / fructose-2,6-biphosphatase 1 [K19028; EC 2.7.1.105, 3.1.3.46]
Pfrx (123267246): 6-phosphofructo-2-kinase / fructose-2,6-biphosphatase 2 [K19029; EC 2.7.1.105, 3.1.3.46]
123264542: aromatic-L-amino-acid decarboxylase-like isoform X1 [K22329; EC 4.1.1.25]
123264543: tyrosine decarboxylase-like [K22329; EC 4.1.1.25]

Modules complete in this genome
Serine biosynthesis, glycerate-3P => serine (M00020)
GABA (gamma-Aminobutyrate) shunt (M00027)
C10-C20 isoprenoid biosynthesis, non-plant eukaryotes (M00367)
Pyrimidine degradation, uracil => beta-alanine, thymine => 3-aminoisobutanoate (M00046)
De novo purine biosynthesis, PRPP + glutamine => IMP (M00048)
Adenine ribonucleotide biosynthesis, IMP => ADP,ATP (M00049)
Inositol phosphate metabolism, Ins(1,3,4)P3 => phytate (M00132)
Polyamine biosynthesis, arginine => ornithine => putrescine (M00134)
Leucine degradation, leucine => acetoacetate + acetyl-CoA (M00036)
beta-Oxidation, acyl-CoA synthesis (M00086)
C1-unit interconversion, eukaryotes (M00141)
N-glycan precursor biosynthesis (M00055)
Glycosaminoglycan biosynthesis, linkage tetrasaccharide (M00057)
Glycosaminoglycan biosynthesis, chondroitin sulfate backbone (M00058)
Glycosaminoglycan biosynthesis, heparan sulfate backbone (M00059)
Cysteine biosynthesis, homocysteine + serine => cysteine (M00338)
Tyrosine degradation, tyrosine => homogentisate (M00044)
NADH dehydrogenase (ubiquinone) Fe-S protein/flavoprotein complex, mitochondria (M00143)
Citrate cycle, first carbon oxidation, oxaloacetate => 2-oxoglutarate (M00010)
Citrate cycle, second carbon oxidation, 2-oxoglutarate => oxaloacetate (M00011)
Glycolysis, core module involving three-carbon compounds (M00002)
Gluconeogenesis, oxaloacetate => fructose-6P (M00003)
PRPP biosynthesis, ribose-5P => PRPP (M00005)
Pentose phosphate pathway, oxidative phase, glucose-6P => ribulose-5P (M00006)
Glycolysis (Embden-Meyerhof pathway), glucose => pyruvate (M00001)
Pentose phosphate pathway, non-oxidative phase, fructose-6P => ribose-5P (M00007)
Malonate semialdehyde pathway, propanoyl-CoA => acetyl-CoA (M00013)
Glucuronate pathway (uronate pathway) (M00014)
Proline biosynthesis, glutamate => proline (M00015)
Coenzyme A biosynthesis, pantothenate => CoA (M00120)
C5 isoprenoid biosynthesis, mevalonate pathway (M00095)
Acylglycerol degradation (M00098)
Sphingosine biosynthesis (M00099)
Sphingosine degradation (M00100)
Purine degradation, xanthine => urea (M00546)
Cytochrome bc1 complex respiratory unit (M00151)
UDP-Glc biosynthesis, Glc => UDP-Glc (M00549)
Glycine cleavage system (M00621)
Galactose degradation, Leloir pathway, galactose => alpha-D-glucose-1P (M00632)
UDP-Gal biosynthesis, Gal => UDP-Gal (M00554)
N-glycosylation by oligosaccharyltransferase (M00072)
N-glycan precursor trimming (M00073)
V-type ATPase, eukaryotes (M00160)
Fatty acid biosynthesis, elongation (M00083)
Pyruvate oxidation, pyruvate => acetyl-CoA (M00307)
Fatty acid elongation in mitochondria (M00085)
beta-Oxidation (M00087)
Triacylglycerol biosynthesis (M00089)
Phosphatidylcholine (PC) biosynthesis, choline => PC (M00090)
Phosphatidylethanolamine (PE) biosynthesis, ethanolamine => PE (M00092)
Ceramide biosynthesis (M00094)
Tetrahydrobiopterin biosynthesis, GTP => BH4 (M00842)
Glycogen degradation, glycogen => glucose-6P (M00855)
Lipoic acid biosynthesis, eukaryotes, octanoyl-ACP => dihydrolipoyl-H (M00882)
Lipoic acid biosynthesis, animals and bacteria, octanoyl-ACP => dihydrolipoyl-H => dihydrolipoyl-E2 (M00883)
Molybdenum cofactor biosynthesis, GTP => molybdenum cofactor (M00880)
UDP-GlcNAc biosynthesis, eukaryotes, Fru-6P => UDP-GlcNAc (M00892)
Proline degradation, proline => glutamate (M00970)
Proline metabolism (M00972)
GPI-anchor remodeling (M00983)
Molting hormone biosynthesis, insects, 2,22,25-trideoxyecdysone => ecdysone => 20-hydroxyecdysone (M01013)
UDP-GlcNAc biosynthesis, GlcNAc => UDP-GlcNAc (M01003)
Juvenile hormone biosynthesis, insects, farnesyl-PP => juvenile hormone III (M01047)

Related pathways
Glycolysis / Gluconeogenesis; Citrate cycle (TCA cycle); Pentose phosphate pathway; Pentose and glucuronate interconversions; Fructose and mannose metabolism; Galactose metabolism; Ascorbate and aldarate metabolism; Fatty acid biosynthesis; Fatty acid elongation; Fatty acid degradation; Steroid biosynthesis; Ubiquinone and other terpenoid-quinone biosynthesis; Oxidative phosphorylation; Arginine biosynthesis; Purine metabolism; Caffeine metabolism; Pyrimidine metabolism; Alanine, aspartate and glutamate metabolism; Glycine, serine and threonine metabolism; Cysteine and methionine metabolism; Valine, leucine and isoleucine degradation; Valine, leucine and isoleucine biosynthesis; Lysine degradation; Arginine and proline metabolism; Histidine metabolism; Tyrosine metabolism; Phenylalanine metabolism; Tryptophan metabolism; Phenylalanine, tyrosine and tryptophan biosynthesis; beta-Alanine metabolism; Taurine and hypotaurine metabolism; Phosphonate and phosphinate metabolism; Selenocompound metabolism; D-Amino acid metabolism; Glutathione metabolism; Starch and sucrose metabolism; N-Glycan biosynthesis; Other glycan degradation; Mucin type O-glycan biosynthesis; Various types of N-glycan biosynthesis; Other types of O-glycan biosynthesis; Mannose type O-glycan biosynthesis; Amino sugar and nucleotide sugar metabolism; Glycosaminoglycan degradation; Glycosaminoglycan biosynthesis - chondroitin sulfate / dermatan sulfate; Glycosaminoglycan biosynthesis - heparan sulfate / heparin; Glycerolipid metabolism; Inositol phosphate metabolism; Glycosylphosphatidylinositol (GPI)-anchor biosynthesis; Glycerophospholipid metabolism; Ether lipid metabolism; Arachidonic acid metabolism; alpha-Linolenic acid metabolism; Sphingolipid metabolism; Glycosphingolipid biosynthesis - lacto and neolacto series; Glycosphingolipid biosynthesis - globo and isoglobo series; Glycosphingolipid biosynthesis - ganglio series; Pyruvate metabolism; Glyoxylate and dicarboxylate metabolism; Propanoate metabolism; Butanoate metabolism; One carbon pool by folate; Thiamine metabolism; Riboflavin metabolism; Vitamin B6 metabolism; Nicotinate and nicotinamide metabolism; Pantothenate and CoA biosynthesis; Biotin metabolism; Lipoic acid metabolism; Folate biosynthesis; Retinol metabolism; Porphyrin metabolism; Terpenoid backbone biosynthesis; Nitrogen metabolism; Sulfur metabolism; Metabolism of xenobiotics by cytochrome P450; Insect hormone biosynthesis; Drug metabolism - cytochrome P450; Drug metabolism - other enzymes; Biosynthesis of unsaturated fatty acids
